De Novo Triacylglycerol Biosynthesis TG(15:0/22:5(7Z,10Z,13Z,16Z,19Z)/24:0) (SMP0065114, PW066124)

Organism: Mus musculus
Category: Metabolic

Description:
A triglyceride (TG, triacylglycerol, TAG, or triacylglyceride) is an ester derived from glycerol and three fatty acids. Triglycerides are the main constituents of body fat in humans and other animals, as well as vegetable fat. They are also present in the blood to enable the bidirectional transference of adipose fat and blood glucose from the liver, and are a major component of human skin oils (Wikipedia). De novo biosynthesis of triglycerides is also known as the phosphatidic acid pathway, and it is mainly associated with the liver and adipose tissue. All membrane-localized enzymes are coloured dark green in the image. First, dihydroxyacetone phosphate (or glycerone phosphate) from glycolysis is used by the cytosolic enzyme glycerol-3-phosphate dehydrogenase [NAD(+)] to synthesize sn-glycerol 3-phosphate. Second, the mitochondrial outer membrane enzyme glycerol-3-phosphate acyltransferase esterifies an acyl-group to the sn-1 position of sn-glycerol 3-phosphate to form 1-acyl-sn-glycerol 3-phosphate (lysophosphatidic acid or LPA). The next three steps are localized to the endoplasmic reticulum membrane. The enzyme 1-acyl-sn-glycerol-3-phosphate acyltransferase converts LPA into phosphatidic acid (1,2-diacyl-sn-glycerol 3-phosphate) by esterifying an acyl-group to the sn-2 position of the glycerol backbone. Next, magnesium-dependent phosphatidate phosphatase catalyzes the conversion of phosphatidic acid into diacylglycerol. Last, the enzyme diacylglycerol O-acyltransferase synthesizes triacylglycerol from diacylglycerol and a fatty acyl-CoA.

Proteins:
Diacylglycerol O-acyltransferase 1 (Dgat1, Q9Z2A7); Glycerol-3-phosphate acyltransferase 1, mitochondrial (Gpam, Q61586); Phosphatidate phosphatase LPIN1 (Lpin1, Q91ZP3); 1-acyl-sn-glycerol-3-phosphate acyltransferase beta (Agpat2, Q8K3K7); Glycerol-3-phosphate dehydrogenase [NAD(+)], cytoplasmic (Gpd1, P13707)

Metabolites:
Clupanodonoyl-CoA; Coenzyme A; DG(15:0/22:5(7Z,10Z,13Z,16Z,19Z)/0:0); Dihydroxyacetone phosphate; Glycerol 3-phosphate; Hydrogen Ion; LPA(15:0/0:0); NAD; NADH; PA(15:0/22:5(7Z,10Z,13Z,16Z,19Z)); Pentadecanoyl-CoA; Phosphate; TG(15:0/22:5(7Z,10Z,13Z,16Z,19Z)/24:0); Tetracosanoyl-CoA; Water

Steps:
1. NADH + Dihydroxyacetone phosphate + Hydrogen Ion => NAD + Glycerol 3-phosphate; enzyme: Glycerol-3-phosphate dehydrogenase [NAD(+)], cytoplasmic (Gpd1)
2. Pentadecanoyl-CoA + Glycerol 3-phosphate => Coenzyme A + LPA(15:0/0:0); enzyme: Glycerol-3-phosphate acyltransferase 1, mitochondrial (Gpam)
3. Transport: LPA(15:0/0:0) [Mitochondrial Outer Membrane] => LPA(15:0/0:0) [Endoplasmic Reticulum Membrane]
4. Clupanodonoyl-CoA + LPA(15:0/0:0) => Coenzyme A + PA(15:0/22:5(7Z,10Z,13Z,16Z,19Z)); enzyme: 1-acyl-sn-glycerol-3-phosphate acyltransferase beta (Agpat2)
5. Water + PA(15:0/22:5(7Z,10Z,13Z,16Z,19Z)) => DG(15:0/22:5(7Z,10Z,13Z,16Z,19Z)/0:0) + Phosphate; enzyme: Phosphatidate phosphatase LPIN1 (Lpin1)
6. Tetracosanoyl-CoA + DG(15:0/22:5(7Z,10Z,13Z,16Z,19Z)/0:0) => Coenzyme A + TG(15:0/22:5(7Z,10Z,13Z,16Z,19Z)/24:0); enzyme: Diacylglycerol O-acyltransferase 1 (Dgat1)

Linked pathways:
Glycolysis via Dihydroxyacetone phosphate